# Thiamine metabolism - Klebsiella pneumoniae 34618
KEGG pathway kpnu00730
Organism: Klebsiella pneumoniae 34618 (Prokaryotes > Bacteria > Enterobacteria > Klebsiella)
The steps and any description are KEGG's general ones. This genome's genes are matched to them by orthology.
Class: Metabolism > Metabolism of cofactors and vitamins

Thiamine biosynthesis, prokaryotes, AIR (+ DXP/tyrosine) => TMP/TPP (module M00127, complete in this genome)
Step 1: Sulfur-carrier protein => Adenylyl-[sulfur-carrier protein]. Sulfur-carrier protein + ATP <=> Adenylyl-[sulfur-carrier protein] + Diphosphate (R07459, EC 2.7.7.73). Catalysed by sulfur carrier protein ThiS adenylyltransferase: LI86_25390.
Step 2: Adenylyl-[sulfur-carrier protein] => Thiocarboxy-[sulfur-carrier protein]. [Enzyme]-S-sulfanylcysteine + Adenylyl-[sulfur-carrier protein] + Reduced acceptor <=> AMP + Thiocarboxy-[sulfur-carrier protein] + [Enzyme]-cysteine + Acceptor (R07461, EC 2.8.1.4). Catalysed by tRNA uracil 4-sulfurtransferase: LI86_20730.
Step 3: New starting compound: L-Tyrosine => Iminoglycine. L-Tyrosine + S-Adenosyl-L-methionine + Reduced acceptor <=> Iminoglycine + 4-Cresol + 5'-Deoxyadenosine + L-Methionine + Acceptor (R10246, EC 4.1.99.19). Catalysed by 2-iminoacetate synthase: thiH (LI86_25405).
Step 4: 1-Deoxy-D-xylulose 5-phosphate + Iminoglycine + Thiocarboxy-[sulfur-carrier protein] => 2-[(2R,5Z)-2-Carboxy-4-methylthiazol-5(2H)-ylidene]ethyl phosphate. 1-Deoxy-D-xylulose 5-phosphate + Iminoglycine + Thiocarboxy-[sulfur-carrier protein] <=> 2-[(2R,5Z)-2-Carboxy-4-methylthiazol-5(2H)-ylidene]ethyl phosphate + Sulfur-carrier protein + 2 H2O (R10247, EC 2.8.1.10). Catalysed by thiazole synthase: LI86_25400.
Step 5: 2-[(2R,5Z)-2-Carboxy-4-methylthiazol-5(2H)-ylidene]ethyl phosphate => 2-(2-Carboxy-4-methylthiazol-5-yl)ethyl phosphate. Reaction R09977. No gene is listed for this step.
Step 6: New starting compound: Aminoimidazole ribotide => 4-Amino-2-methyl-5-(phosphooxymethyl)pyrimidine. Aminoimidazole ribotide + S-Adenosyl-L-methionine <=> 4-Amino-2-methyl-5-(phosphooxymethyl)pyrimidine + 5'-Deoxyadenosine + L-Methionine + Formate + CO (R03472, EC 4.1.99.17). Catalysed by phosphomethylpyrimidine synthase: LI86_25380.
Step 7: 4-Amino-2-methyl-5-(phosphooxymethyl)pyrimidine => 4-Amino-5-hydroxymethyl-2-methylpyrimidine diphosphate. ATP + 4-Amino-2-methyl-5-(phosphooxymethyl)pyrimidine <=> ADP + 4-Amino-5-hydroxymethyl-2-methylpyrimidine diphosphate (R04509, EC 2.7.4.7). Catalysed by hydroxymethylpyrimidine/phosphomethylpyrimidine kinase: LI86_08355.
Step 8: 4-Amino-5-hydroxymethyl-2-methylpyrimidine diphosphate + 2-(2-Carboxy-4-methylthiazol-5-yl)ethyl phosphate => Thiamin monophosphate. 4-Amino-5-hydroxymethyl-2-methylpyrimidine diphosphate + 2-(2-Carboxy-4-methylthiazol-5-yl)ethyl phosphate <=> Thiamin monophosphate + Diphosphate + CO2 (R10712, EC 2.5.1.3). Catalysed by thiamine-phosphate pyrophosphorylase: LI86_25385.
Step 9: Thiamin monophosphate => Thiamin diphosphate. ATP + Thiamin monophosphate <=> ADP + Thiamin diphosphate (R00617, EC 2.7.4.16). Catalysed by thiamine-monophosphate kinase: LI86_20760.

Thiamine salvage pathway, HMP/HET => TMP (module M00899, complete in this genome)
Step 1: 5-(2-Hydroxyethyl)-4-methylthiazole => 4-Methyl-5-(2-phosphooxyethyl)thiazole. ATP + 5-(2-Hydroxyethyl)-4-methylthiazole <=> ADP + 4-Methyl-5-(2-phosphooxyethyl)thiazole (R04448, EC 2.7.1.50). Catalysed by hydroxyethylthiazole kinase: LI86_08350.
Step 2: New starting compound: 4-Amino-5-hydroxymethyl-2-methylpyrimidine => 4-Amino-2-methyl-5-(phosphooxymethyl)pyrimidine. ATP + 4-Amino-5-hydroxymethyl-2-methylpyrimidine <=> ADP + 4-Amino-2-methyl-5-(phosphooxymethyl)pyrimidine (R03471, EC 2.7.1.49). Catalysed by hydroxymethylpyrimidine/phosphomethylpyrimidine kinase: LI86_08355.
Step 3: 4-Amino-2-methyl-5-(phosphooxymethyl)pyrimidine => 4-Amino-5-hydroxymethyl-2-methylpyrimidine diphosphate. Reaction R04509 (LI86_08355), as in step 7 of module M00127.
Step 4: 4-Amino-5-hydroxymethyl-2-methylpyrimidine diphosphate + 4-Methyl-5-(2-phosphooxyethyl)thiazole => Thiamin monophosphate. 4-Amino-5-hydroxymethyl-2-methylpyrimidine diphosphate + 4-Methyl-5-(2-phosphooxyethyl)thiazole <=> Diphosphate + Thiamin monophosphate (R03223, EC 2.5.1.3). Catalysed by thiamine-phosphate pyrophosphorylase: LI86_25385.

Further reactions
* Thiamin monophosphate => Thiamine. Thiamin monophosphate + H2O <=> Thiamine + Orthophosphate (R02135, EC 3.1.3.1, 3.1.3.100). Catalysed by alkaline phosphatase: LI86_20980; ribosome biogenesis GTPase / thiamine phosphate phosphatase: LI86_24360.
* Thiamin diphosphate => Thiamin monophosphate. Thiamin diphosphate + H2O <=> Thiamin monophosphate + Orthophosphate (R00615, EC 3.6.1.-). Catalysed by ribosome biogenesis GTPase / thiamine phosphate phosphatase: LI86_24360.
* Thiamin diphosphate => Thiamin triphosphate. Thiamin diphosphate + ADP <=> Thiamin triphosphate + AMP (R11319, EC 2.7.4.3). Catalysed by adenylate kinase: adk (LI86_20315).
* Thiamine => 4-Amino-5-hydroxymethyl-2-methylpyrimidine + 5-(2-Hydroxyethyl)-4-methylthiazole. Thiamine + H2O <=> 4-Amino-5-hydroxymethyl-2-methylpyrimidine + 5-(2-Hydroxyethyl)-4-methylthiazole + H+ (R02133, EC 3.5.99.2). Catalysed by thiaminase (transcriptional activator TenA): LI86_12845, LI86_12420.
* Thiamine => Thiamin monophosphate. ATP + Thiamine <=> ADP + Thiamin monophosphate (R02134, EC 2.7.1.89). Catalysed by thiamine kinase: thiK (LI86_16555).
* 4-Amino-5-aminomethyl-2-methylpyrimidine => 4-Amino-5-hydroxymethyl-2-methylpyrimidine. 4-Amino-5-aminomethyl-2-methylpyrimidine + H2O <=> 4-Amino-5-hydroxymethyl-2-methylpyrimidine + Ammonia (R09993, EC 3.5.99.2). Catalysed by thiaminase (transcriptional activator TenA): LI86_12845, LI86_12420.
* D-Glyceraldehyde 3-phosphate + Pyruvate => 1-Deoxy-D-xylulose 5-phosphate. Pyruvate + D-Glyceraldehyde 3-phosphate <=> 1-Deoxy-D-xylulose 5-phosphate + CO2 (R05636, EC 2.2.1.7). Catalysed by 1-deoxy-D-xylulose-5-phosphate synthase: LI86_20745.
* [Enzyme]-cysteine + L-Cysteine => [Enzyme]-S-sulfanylcysteine. [Enzyme]-cysteine + L-Cysteine <=> [Enzyme]-S-sulfanylcysteine + L-Alanine (R07460, EC 2.8.1.7). Catalysed by cysteine desulfurase: LI86_06735.

Modules complete in this genome
* Thiamine biosynthesis, prokaryotes, AIR (+ DXP/tyrosine) => TMP/TPP (M00127)
* Thiamine salvage pathway, HMP/HET => TMP (M00899)
